Mergem of draft translated to metanetx (mergem v1.1.0) (natJimenez/eukaryo_methods): Reactions with no subsystem (part 25 of 49)
Organism: an organism or community that the file does not name
3555 reactions and 4298 genes.

2088. Estrogen sulfotransferase (MNXR190966)
   Estrone + 3'-Phosphoadenylyl Sulfate => Estrone 3-Sulfate + H+ + Adenosine 3,5-Bismonophosphate  (cytosol)
   Genes: gp___ONE____ZERO____ZERO____SEVEN____SIX____NINE____SIX____FOUR____THREE__

2089. Steryl-sulfatase (MNXR104606~)
   Estrone 3-Sulfate + H2O => Estrone + H+ + Sulfate  (cytosol)
   Genes: gp___ONE____ZERO____ZERO____SEVEN____SEVEN____THREE____THREE____FIVE____TWO__ or gp___ONE____ZERO____ZERO____SEVEN____SEVEN____THREE____ZERO____SIX____ZERO__

2090. Testicular 17-beta-hydroxysteroid dehydrogenase (MNXR100715~)
   Estrone + NADPH + H+ <=> Estradiol + NADP+  (cytosol)
   Genes: gp___ONE____ZERO____ZERO____SEVEN____FIVE____ZERO____EIGHT____SIX____SIX__ or gp___ONE____ZERO____ZERO____SEVEN____SIX____SIX____TWO____THREE____ZERO__

2091. Glycodeoxycholic acid sulfotransferase (MNXR157541)
   Glycodeoxycholic Acid + 3'-Phosphoadenylyl Sulfate => Glycodeoxycholic acid 3-sulfate + H+ + Adenosine 3,5-Bismonophosphate  (cytosol)
   Genes: (gp___ONE____ZERO____ZERO____SEVEN____FIVE____ONE____SIX____TWO____FOUR__ and gp___ONE____ZERO____ZERO____SEVEN____FIVE____ONE____NINE____ONE____THREE__ and gp___ONE____ZERO____ZERO____SEVEN____FIVE____THREE____ONE____SIX____FOUR__) or gp___ONE____ZERO____ZERO____SEVEN____FIVE____THREE____ONE____SIX____FOUR__

2092. Formation of Sulfochenodeoxycholate (MNXR158093)
   Chenodeoxycholate + 3'-Phosphoadenylyl Sulfate => Sulfochenodeoxycholate + H+ + Adenosine 3,5-Bismonophosphate  (cytosol)
   Genes: (gp___ONE____ZERO____ZERO____SEVEN____FIVE____ONE____SIX____TWO____FOUR__ and gp___ONE____ZERO____ZERO____SEVEN____FIVE____ONE____NINE____ONE____THREE__ and gp___ONE____ZERO____ZERO____SEVEN____FIVE____THREE____ONE____SIX____FOUR__) or gp___ONE____ZERO____ZERO____SEVEN____FIVE____THREE____ONE____SIX____FOUR__

2093. Lithocholic acid sulfotransferase (MNXR159096)
   Lithocholate + 3'-Phosphoadenylyl Sulfate => Lithocholic acid 3-sulfate + Adenosine 3,5-Bismonophosphate + H+  (cytosol)
   Genes: (gp___ONE____ZERO____ZERO____SEVEN____FIVE____ONE____SIX____TWO____FOUR__ and gp___ONE____ZERO____ZERO____SEVEN____FIVE____ONE____NINE____ONE____THREE__ and gp___ONE____ZERO____ZERO____SEVEN____FIVE____THREE____ONE____SIX____FOUR__) or gp___ONE____ZERO____ZERO____SEVEN____FIVE____THREE____ONE____SIX____FOUR__

2094. P-Cresol Sulfate Formation from P-Cresol (MNXR189299)
   3'-Phosphoadenylyl Sulfate + P-Cresol => Adenosine 3,5-Bismonophosphate + P-Cresol Sulfate  (cytosol)
   Genes: gp___ONE____ZERO____ZERO____SEVEN____SIX____NINE____SIX____FOUR____THREE__

2095. RE0912 (MNXR103478)
   3,3-Diiodo-L-Thyronine + 3'-Phosphoadenylyl Sulfate => H+ + 3,3-Diiodo-L-Thyronine 4-O-Sulfate + Adenosine 3,5-Bismonophosphate  (cytosol)
   Genes: gp___ONE____ZERO____ZERO____SEVEN____SEVEN____THREE____ONE____EIGHT____SIX__ or gp___ONE____ZERO____ZERO____SEVEN____SIX____NINE____SIX____FOUR____THREE__

2096. Testosterone sulfotransferase (MNXR188938)
   3'-Phosphoadenylyl Sulfate + Testosterone => H+ + Adenosine 3,5-Bismonophosphate + Testosterone Sulfate  (cytosol)
   Genes: (gp___ONE____ZERO____ZERO____SEVEN____FIVE____ONE____SIX____TWO____FOUR__ and gp___ONE____ZERO____ZERO____SEVEN____FIVE____ONE____NINE____ONE____THREE__ and gp___ONE____ZERO____ZERO____SEVEN____FIVE____THREE____ONE____SIX____FOUR__) or gp___ONE____ZERO____ZERO____SEVEN____FIVE____THREE____ONE____SIX____FOUR__ or gp___ONE____ZERO____ZERO____SEVEN____SIX____NINE____SIX____FOUR____THREE__

2097. Ursodeoxycholic acid sulfotransferase (MNXR163175)
   Ursodeoxycholate + 3'-Phosphoadenylyl Sulfate => H+ + Adenosine 3,5-Bismonophosphate + Ursodeoxycholic acid 3-sulfate  (cytosol)
   Genes: (gp___ONE____ZERO____ZERO____SEVEN____FIVE____ONE____SIX____TWO____FOUR__ and gp___ONE____ZERO____ZERO____SEVEN____FIVE____ONE____NINE____ONE____THREE__ and gp___ONE____ZERO____ZERO____SEVEN____FIVE____THREE____ONE____SIX____FOUR__) or gp___ONE____ZERO____ZERO____SEVEN____FIVE____THREE____ONE____SIX____FOUR__

2098. 3 beta-hydroxysteroid dehydrogenase/delta 5-->4-isomerase type I (MNXR100728)
   NAD+ + 17Alpha-Hydroxypregnenolone => H+ + 17Alpha-Hydroxyprogesterone + NADH  (cytosol)
   Genes: (gp___ONE____ONE____THREE____EIGHT____THREE____ZERO____SIX____SEVEN____EIGHT__ and gp___ONE____ZERO____ZERO____SEVEN____SEVEN____TWO____FIVE____EIGHT____EIGHT__) or gp___ONE____ZERO____ZERO____SEVEN____SEVEN____ZERO____NINE____TWO____TWO__

2099. Sterol O-acyltransferase (acyl-Coenzyme A: cholesterol acyltransferase) 1 (MNXR104472)
   Cholesterol + R Group 2 Coenzyme A => Cholesterol Ester + CoA  (cytosol)
   Genes: gp___ONE____ZERO____ZERO____SIX____EIGHT____NINE____THREE____ONE____SEVEN__

2100. Hydrolysis of Trans, Cis, Cis-2, 11, 14-Eicosatrienoyl Coenzyme A to Trans, Cis, Cis-2, 11, 14-Eicosatrienoic Acid (MNXR156164)
   Trans,Cis,Cis-2,11,14-Eicosatrienoyl Coenzyme A + H2O => CoA + Trans,Cis,Cis-2,11,14-Eicosatrienoic Acid + H+  (cytosol)
   Genes: gp___ONE____ZERO____ZERO____SEVEN____FIVE____FIVE____ONE____FIVE____FOUR__ or gp___ONE____ZERO____ZERO____SEVEN____FIVE____TWO____THREE____SEVEN____ONE__ or gp___ONE____ZERO____ZERO____SEVEN____FIVE____EIGHT____SIX____FIVE____TWO__

2101. endopolyphosphatase (ENDOPOLYPHOSPHATASE-RXN)
   a polyphosphate + H2O <=> an oligophosphate  (cytosol)
   Genes: gp_EGW__ONE____ONE____TWO____EIGHT____SEVEN______FOUR____SIX______ONE__

2102. Ethanol monooxygenase (MNXR97979)
   Ethanol + NADPH + H+ + Oxygen => Acetaldehyde + 2 H2O + NADP+  (cytosol)
   Genes: gp___ONE____ZERO____ZERO____SEVEN____SIX____FIVE____EIGHT____NINE____ONE__

2103. Fatty-acid--CoA ligase (MNXR168455)
   ATP + CoA + Pentadecanoic Acid => AMP + Diphosphate + Pentadecanoyl Coenzyme A  (cytosol)
   Genes: gp___ONE____ZERO____ZERO____SEVEN____SIX____ZERO____FOUR____NINE____SIX__ or gp___ONE____ZERO____ZERO____SEVEN____FIVE____ONE____FOUR____NINE____TWO__ or gp___ONE____ZERO____ZERO____SEVEN____FIVE____TWO____FIVE____EIGHT____THREE__

2104. Fatty-acid--CoA ligase (MNXR191016)
   CoA + ATP + Margaric Acid => AMP + Heptadecanoyl Coenzyme A + Diphosphate  (cytosol)
   Genes: gp___ONE____ZERO____ZERO____SEVEN____SIX____ZERO____FOUR____NINE____SIX__ or gp___ONE____ZERO____ZERO____SEVEN____FIVE____ONE____FOUR____NINE____TWO__ or gp___ONE____ZERO____ZERO____SEVEN____FIVE____TWO____FIVE____EIGHT____THREE__

2105. Fatty acid  CoA ligase  octadecenoate (MNXR99172)
   ATP + CoA + Octadecenoate (N-C18:1) => AMP + Octadecenoyl Coenzyme A (N-C18:1 Coenzyme A) + Diphosphate  (cytosol)
   Genes: gp___ONE____ZERO____ZERO____SEVEN____FIVE____ONE____FOUR____NINE____TWO__ or gp___ONE____ZERO____ZERO____SEVEN____FIVE____TWO____FIVE____EIGHT____THREE__ or gp___ONE____ZERO____ZERO____SEVEN____SIX____ZERO____FOUR____NINE____SIX__ or gp___ONE____ZERO____ZERO____SEVEN____SEVEN____THREE____ONE____TWO____SIX__

2106. Fatty-Acid- Coenzyme A Ligase (MNXR99170)
   Vaccenic Acid + ATP + CoA => 11-Octadecenoyl Coenzyme A + AMP + Diphosphate  (cytosol)
   Genes: gp___ONE____ZERO____ZERO____SEVEN____FIVE____FOUR____SEVEN____SIX____SEVEN__ or gp___ONE____ZERO____ZERO____SEVEN____FIVE____TWO____FIVE____EIGHT____THREE__ or gp___ONE____ZERO____ZERO____SEVEN____SEVEN____THREE____ONE____TWO____SIX__ or gp___ONE____ZERO____ZERO____SEVEN____SIX____ZERO____FOUR____NINE____SIX__ or gp___ONE____ZERO____ZERO____SEVEN____SEVEN____THREE____TWO____SIX____FOUR__ or gp___ONE____ZERO____ZERO____SEVEN____FIVE____FOUR____ONE____NINE____ZERO__ or gp___ONE____ZERO____ZERO____SEVEN____SIX____TWO____EIGHT____NINE____FOUR__ or gp___ONE____ZERO____ZERO____SEVEN____FIVE____ONE____FOUR____NINE____TWO__

2107. Fatty-acid--CoA ligase (MNXR99171)
   CoA + ATP + (9E)-Octadecenoic Acid => AMP + (2E)-Octadecenoyl Coenzyme A + Diphosphate  (cytosol)
   Genes: gp___ONE____ZERO____ZERO____SEVEN____FIVE____ONE____FOUR____NINE____TWO__

2108. Fatty-acid--CoA ligase (MNXR99176)
   CoA + ATP + Linoelaidic Acid (All Trans C18:2) => (6Z,9Z)-Octadecadienoyl Coenzyme A + AMP + Diphosphate  (cytosol)
   Genes: gp___ONE____ZERO____ZERO____SEVEN____FIVE____ONE____FOUR____NINE____TWO__

2109. Fatty-acid--CoA ligase (MNXR99179)
   Stearidonic Acid C18:4, N-3 + ATP + CoA => Stearidonoyl Coenzyme A + AMP + Diphosphate  (cytosol)
   Genes: gp___ONE____ZERO____ZERO____SEVEN____FIVE____ONE____FOUR____NINE____TWO__

2110. Fatty-acid--CoA ligase (MNXR99182)
   ATP + CoA + Dihomo-Gamma-Linolenate => AMP + Dihomo-Gamma-Linolenyl Coenzyme A + Diphosphate  (cytosol)
   Genes: gp___ONE____ZERO____ZERO____SEVEN____FIVE____ONE____FOUR____NINE____TWO__

2111. Fatty-acid--CoA ligase (MNXR191026)
   Arachidonate + ATP + CoA => Diphosphate + AMP + Arachidonoyl Coenzyme A  (cytosol)
   Genes: gp___ONE____ZERO____ZERO____SEVEN____FIVE____TWO____FIVE____EIGHT____THREE__ or gp___ONE____ZERO____ZERO____SEVEN____FIVE____ONE____FOUR____NINE____TWO__ or gp___ONE____ZERO____ZERO____SEVEN____SIX____ZERO____FOUR____NINE____SIX__ or gp___ONE____ZERO____ZERO____SEVEN____SEVEN____THREE____ONE____TWO____SIX__

2112. Fatty-acid--CoA ligase (MNXR99184)
   CoA + Omega-3-Arachidonic Acid + ATP => (8Z,11Z,14Z,17Z)-Eicosatetraenoyl Coenzyme A + AMP + Diphosphate  (cytosol)
   Genes: gp___ONE____ZERO____ZERO____SEVEN____FIVE____ONE____FOUR____NINE____TWO__

2113. Fatty-acid--CoA ligase (MNXR191535)
   ATP + CoA + Timnodonic Acid C20:5, N-3 => AMP + Diphosphate + Eicosa-5,8,11,14,17-All-Cis-Pentaenoyl Coenzyme A  (cytosol)
   Genes: gp___ONE____ZERO____ZERO____SEVEN____FIVE____ONE____FOUR____NINE____TWO__

2114. Fatty-acid--CoA ligase (MNXR191028)
   ATP + CoA + Phytanate => AMP + Phytanoyl Coenzyme A + Diphosphate  (cytosol)
   Genes: gp___ONE____ZERO____ZERO____SEVEN____FIVE____FOUR____ONE____NINE____ZERO__

2115. Fatty-acid--CoA ligase (MNXR99187)
   ATP + Adrenic Acid + CoA => AMP + Adrenoyl Coenzyme A + Diphosphate  (cytosol)
   Genes: gp___ONE____ZERO____ZERO____SEVEN____FIVE____ONE____FOUR____NINE____TWO__

2116. Fatty-acid--CoA ligase (MNXR99188)
   CoA + ATP + (4Z,7Z,10Z,13Z,16Z)-Docosa-4,7,10,13,16-Pentaenoic Acid => AMP + (4Z,7Z,10Z,13Z,16Z)-Docosapentaenoyl Coenzyme A + Diphosphate  (cytosol)
   Genes: gp___ONE____ZERO____ZERO____SEVEN____FIVE____ONE____FOUR____NINE____TWO__

2117. Fatty-acid--CoA ligase (MNXR99189)
   ATP + Docosapentaenoic Acid + CoA => AMP + Docosa-7,10,13,16,19-All-Cis-Pentaenoyl Coenzyme A + Diphosphate  (cytosol)
   Genes: gp___ONE____ZERO____ZERO____SEVEN____FIVE____ONE____FOUR____NINE____TWO__

2118. Fatty-acid--CoA ligase (MNXR99190)
   ATP + CoA + Cervonic Acid, C22:6 N-3 => AMP + Cervonyl Coenzyme A + Diphosphate  (cytosol)
   Genes: gp___ONE____ZERO____ZERO____SEVEN____FIVE____ONE____FOUR____NINE____TWO__

2119. Fatty-acid--CoA ligase (MNXR99193)
   CoA + ATP + Nervonic Acid => AMP + Cis-15-Tetracosenoyl Coenzyme A + Diphosphate  (cytosol)
   Genes: gp___ONE____ZERO____ZERO____SEVEN____FIVE____ONE____FOUR____NINE____TWO__

2120. Fatty-acid--CoA ligase (FACOAL244)
   ATP + CoA + 9Z,12Z,15Z,18Z-Tetracosatetraenoic Acid => AMP + Diphosphate + (9Z,12Z,15Z,18Z)-Tetracosatetraenoyl Coenzyme A  (cytosol)
   Genes: gp___ONE____ZERO____ZERO____SEVEN____FIVE____ONE____FOUR____NINE____TWO__

2121. Fatty-acid--CoA ligase (FACOAL245)
   ATP + CoA + 6Z,9Z,12Z,15Z,18Z-Tetracosapentaenoic Acid => AMP + Diphosphate + Tetracosa-6,9,12,15,18-All-Cis-Pentaenoyl Coenzyme A  (cytosol)
   Genes: gp___ONE____ZERO____ZERO____SEVEN____FIVE____ONE____FOUR____NINE____TWO__

2122. Fatty-acid--CoA ligase (FACOAL246)
   CoA + ATP + 6Z,9Z,12Z,15Z,18Z,21Z-Tetracosahexaenoic Acid => Diphosphate + AMP + Tetracosa-6,9,12,15,18,21-All-Cis-Hexaenoyl Coenzyme A  (cytosol)
   Genes: gp___ONE____ZERO____ZERO____SEVEN____FIVE____ONE____FOUR____NINE____TWO__

2123. Fatty-acid--CoA ligase (n-C26:0) (MNXR191035)
   ATP + CoA + Cerotic Acid => AMP + Hexacosanoyl Coenzyme A + Diphosphate  (cytosol)
   Genes: gp___ONE____ZERO____ZERO____SEVEN____FIVE____ONE____FOUR____NINE____TWO__

2124. Fatty-acid--CoA ligase (butanoate), mitochondrial (MNXR147173)
   ATP + Butyrate + CoA => AMP + Butanoyl Coenzyme A + Diphosphate  (mitochondrion)
   Genes: gp___ONE____ZERO____ZERO____SEVEN____SIX____SEVEN____SEVEN____THREE____NINE__

2125. Fatty-acid--CoA ligase (octanoate) (MNXR191037)
   ATP + CoA + Octanoate (N-C8:0) => Diphosphate + AMP + Octanoyl Coenzyme A (N-C8:0 Coenzyme A)  (cytosol)
   Genes: gp___ONE____ZERO____ZERO____SEVEN____FIVE____TWO____FIVE____EIGHT____THREE__

2126. FAD diphosphatase (MNXR192649)
   H2O + FAD => AMP + Flavin Mononucleotide + 2 H+  (cytosol)
   Genes: gp___ONE____ZERO____ZERO____SEVEN____FIVE____ZERO____FIVE____ONE____EIGHT__ or gp___ONE____ZERO____ZERO____SEVEN____FIVE____ONE____ONE____ZERO____FOUR__

2127. Acid phosphatase (FMN) (MNXR192636)
   H2O + Flavin Mononucleotide => Orthophosphate + Riboflavin  (cytosol)
   Genes: gp___ONE____ZERO____ZERO____SEVEN____SEVEN____THREE____FIVE____NINE____NINE__ or gp___ONE____ZERO____ZERO____SEVEN____SIX____THREE____SIX____FOUR____FOUR__ or gp___ONE____ZERO____ZERO____SEVEN____FIVE____ONE____FIVE____THREE____ONE__ or gp___ONE____ZERO____ZERO____SEVEN____SIX____EIGHT____TWO____TWO____EIGHT__

2128. Riboflavin kinase (MNXR192609)
   ATP + Riboflavin => Flavin Mononucleotide + ADP + H+  (cytosol)
   Genes: gp___ONE____ZERO____ZERO____SEVEN____SIX____SEVEN____FOUR____ONE____ZERO__

2129. FMN adenylyltransferase (MNXR95501~)
   H+ + Flavin Mononucleotide + ATP => Diphosphate + FAD  (cytosol)
   Genes: gp___ONE____ZERO____ZERO____SEVEN____SEVEN____FOUR____FIVE____SEVEN____FIVE__

2130. FAD diphosphatase (MNXR192649~)
   FAD + H2O => AMP + Flavin Mononucleotide + 2 H+  (extracellular)
   Genes: gp___ONE____ZERO____ZERO____SEVEN____FIVE____ZERO____FIVE____ONE____EIGHT__

2131. Acid phosphatase  extracellular  secreted (MNXR192636~)
   Flavin Mononucleotide + H2O => Orthophosphate + Riboflavin  (extracellular)
   Genes: gp___ONE____ZERO____ZERO____SEVEN____SEVEN____THREE____FIVE____NINE____NINE__ or gp___ONE____ZERO____ZERO____SEVEN____FIVE____ONE____ONE____NINE____SIX__

2132. Complex II reaction for respiratory chain (MNXR99211)
   Ubiquinone-10 + FADH2 => FAD + Ubiquinol-10  (mitochondrion)
   Genes: (gp___ONE____ZERO____ZERO____SEVEN____FIVE____THREE____ZERO____SEVEN____EIGHT__ and gp___ONE____ZERO____ZERO____SEVEN____SIX____THREE____ONE____NINE____ZERO__ and gp___ONE____ZERO____ZERO____SEVEN____FIVE____EIGHT____ONE____FOUR____FOUR__) or (gp___ONE____ZERO____ZERO____SEVEN____FIVE____THREE____ZERO____SEVEN____EIGHT__ and gp___ONE____ZERO____ZERO____SEVEN____FIVE____EIGHT____ONE____FOUR____FOUR__)

2133. FAD reductase (MNXR192652)
   FAD + NADPH + H+ => FADH2 + NADP+  (cytosol)
   Genes: gp___ONE____ZERO____ZERO____SEVEN____SIX____EIGHT____NINE____TWO____NINE__

2134. Beta oxidation of long chain fatty acid (MNXR99270)
   4,8 Dimethylnonanoyl Coenzyme A + CoA + H2O + NAD+ => Acetyl Coenzyme A + 2,6 Dimethylheptanoyl Coenzyme A + NADH + H+  (mitochondrion)
   Genes: gp___ONE____ZERO____ZERO____SEVEN____SIX____THREE____ONE____FIVE____NINE__

2135. Fatty Acid Beta Oxidation (C16Dc->C14Dc), Peroxisomal (MNXR157365)
   CoA + H2O + Hexadecanedioyl Coenzyme A + NAD+ + Oxygen => Acetyl Coenzyme A + H+ + Tetradecanedioyl Coenzyme A + Hydrogen Peroxide + NADH  (compartment x)
   Genes: gp___ONE____ZERO____ZERO____SEVEN____FIVE____THREE____NINE____FOUR____THREE__ or gp___ONE____ZERO____ZERO____SIX____EIGHT____NINE____ONE____NINE____NINE__ or gp___ONE____ZERO____THREE____ONE____SIX____ONE____ONE____ZERO____FOUR__ or gp___ONE____ZERO____ZERO____SEVEN____FIVE____FOUR____EIGHT____ONE____THREE__ or gp___ONE____ZERO____ZERO____SEVEN____FIVE____FOUR____SIX____NINE____EIGHT__

2136. Fatty Acid Beta Oxidation (C14Dc->C12Dc), Peroxisomal (MNXR157345)
   Tetradecanedioyl Coenzyme A + CoA + H2O + NAD+ + Oxygen => Acetyl Coenzyme A + Dodecanedioyl Coenzyme A + Hydrogen Peroxide + NADH + H+  (compartment x)
   Genes: gp___ONE____ZERO____ZERO____SEVEN____FIVE____THREE____NINE____FOUR____THREE__ or gp___ONE____ZERO____ZERO____SIX____EIGHT____NINE____ONE____NINE____NINE__ or gp___ONE____ZERO____THREE____ONE____SIX____ONE____ONE____ZERO____FOUR__ or gp___ONE____ZERO____ZERO____SEVEN____FIVE____FOUR____EIGHT____ONE____THREE__ or gp___ONE____ZERO____ZERO____SEVEN____FIVE____FOUR____SIX____NINE____EIGHT__

2137. Thioesterification of Dodecanedioyl Coenzyme A for Release into Cytosol (MNXR190356)
   Dodecanedioyl Coenzyme A + H2O => CoA + Dodecanedioic Acid + H+  (compartment x)
   Genes: gp___ONE____ZERO____ZERO____SEVEN____SIX____ONE____FOUR____SIX____FOUR__

2138. Fatty Acid Beta Oxidation (C12Dc->C10Dc), Peroxisomal (MNXR157332)
   Dodecanedioyl Coenzyme A + H2O + NAD+ + Oxygen + CoA => Acetyl Coenzyme A + Hydrogen Peroxide + NADH + H+ + Sebacoyl Coenzyme A  (compartment x)
   Genes: gp___ONE____ZERO____ZERO____SEVEN____FIVE____THREE____NINE____FOUR____THREE__ or gp___ONE____ZERO____ZERO____SIX____EIGHT____NINE____ONE____NINE____NINE__ or gp___ONE____ZERO____THREE____ONE____SIX____ONE____ONE____ZERO____FOUR__ or gp___ONE____ZERO____ZERO____SEVEN____FIVE____FOUR____EIGHT____ONE____THREE__ or gp___ONE____ZERO____ZERO____SEVEN____FIVE____FOUR____SIX____NINE____EIGHT__

2139. Formation of 3-Hydroxy-Sebacoyl Coa (MNXR153993)
   Oxygen + H2O + Sebacoyl Coenzyme A => 3-Hydroxy-Sebacoyl Coenzyme A + Hydrogen Peroxide  (compartment x)
   Genes: (gp___ONE____ZERO____ZERO____SEVEN____SIX____EIGHT____ZERO____FIVE____FIVE__ and gp___ONE____ZERO____ZERO____SIX____EIGHT____NINE____ONE____NINE____NINE__) or (gp___ONE____ZERO____ZERO____SIX____EIGHT____NINE____ONE____NINE____NINE__ and gp___ONE____ZERO____ZERO____SEVEN____FIVE____FOUR____SIX____NINE____EIGHT__)

2140. Fatty Acid Beta Oxidation (C10Dc->C8Dc) (MNXR157323)
   CoA + H2O + NAD+ + Oxygen + Sebacoyl Coenzyme A => Acetyl Coenzyme A + Hydrogen Peroxide + NADH + H+ + Suberyl Coenzyme A  (compartment x)
   Genes: gp___ONE____ZERO____ZERO____SEVEN____FIVE____THREE____NINE____FOUR____THREE__ or gp___ONE____ZERO____ZERO____SIX____EIGHT____NINE____ONE____NINE____NINE__ or gp___ONE____ZERO____THREE____ONE____SIX____ONE____ONE____ZERO____FOUR__ or gp___ONE____ZERO____ZERO____SEVEN____FIVE____FOUR____EIGHT____ONE____THREE__ or gp___ONE____ZERO____ZERO____SEVEN____FIVE____FOUR____SIX____NINE____EIGHT__

2141. Formation of 3-Hydoxy-Suberyl Coa (MNXR153995)
   H2O + Oxygen + Suberyl Coenzyme A => 3-Hydoxy-Suberyl Coenzyme A + Hydrogen Peroxide  (compartment x)
   Genes: (gp___ONE____ZERO____ZERO____SEVEN____SIX____EIGHT____ZERO____FIVE____FIVE__ and gp___ONE____ZERO____ZERO____SIX____EIGHT____NINE____ONE____NINE____NINE__) or (gp___ONE____ZERO____ZERO____SIX____EIGHT____NINE____ONE____NINE____NINE__ and gp___ONE____ZERO____ZERO____SEVEN____FIVE____FOUR____SIX____NINE____EIGHT__)

2142. Fatty Acid Beta Oxidation (C8Dc->C6Dc), Peroxisomal (MNXR157414)
   H2O + CoA + NAD+ + Oxygen + Suberyl Coenzyme A => Acetyl Coenzyme A + Adipoyl Coenzyme A + Hydrogen Peroxide + NADH + H+  (compartment x)
   Genes: gp___ONE____ZERO____ZERO____SEVEN____FIVE____THREE____NINE____FOUR____THREE__ or gp___ONE____ZERO____ZERO____SIX____EIGHT____NINE____ONE____NINE____NINE__ or gp___ONE____ZERO____THREE____ONE____SIX____ONE____ONE____ZERO____FOUR__ or gp___ONE____ZERO____ZERO____SEVEN____FIVE____FOUR____EIGHT____ONE____THREE__ or gp___ONE____ZERO____ZERO____SEVEN____FIVE____FOUR____SIX____NINE____EIGHT__

2143. Formation of 3-Hydroxy-Adipoyl Coa (MNXR153931)
   Adipoyl Coenzyme A + H2O + Oxygen => 3-Hydroxy-Adipoyl Coenzyme A + Hydrogen Peroxide  (compartment x)
   Genes: (gp___ONE____ZERO____ZERO____SEVEN____SIX____EIGHT____ZERO____FIVE____FIVE__ and gp___ONE____ZERO____ZERO____SIX____EIGHT____NINE____ONE____NINE____NINE__) or (gp___ONE____ZERO____ZERO____SIX____EIGHT____NINE____ONE____NINE____NINE__ and gp___ONE____ZERO____ZERO____SEVEN____FIVE____FOUR____SIX____NINE____EIGHT__)

2144. Production of adipoyl carnitine (MNXR95475)
   Adipoyl Coenzyme A + L-Carnitine <=> Adipoyl Carnitine + CoA  (compartment x)
   Genes: gp___ONE____ZERO____ZERO____SEVEN____FIVE____ZERO____NINE____NINE____FIVE__

2145. Thioesterification of adipoyl coA for release into cytosol (MNXR190603)
   Adipoyl Coenzyme A + H2O => Adipic Acid + CoA + H+  (compartment x)
   Genes: gp___ONE____ZERO____ZERO____SEVEN____SIX____ONE____FOUR____SIX____FOUR__

2146. Fatty Acid Beta Oxidation (C6Dc->C4Dc), Peroxisomal (MNXR157407)
   CoA + Adipoyl Coenzyme A + H2O + NAD+ + Oxygen => Acetyl Coenzyme A + Hydrogen Peroxide + NADH + H+ + Succinyl Coenzyme A  (compartment x)
   Genes: gp___ONE____ZERO____ZERO____SEVEN____FIVE____THREE____NINE____FOUR____THREE__ or gp___ONE____ZERO____ZERO____SIX____EIGHT____NINE____ONE____NINE____NINE__ or gp___ONE____ZERO____THREE____ONE____SIX____ONE____ONE____ZERO____FOUR__ or gp___ONE____ZERO____ZERO____SEVEN____FIVE____FOUR____EIGHT____ONE____THREE__ or gp___ONE____ZERO____ZERO____SEVEN____FIVE____FOUR____SIX____NINE____EIGHT__

2147. Production of succinyl carnitine (MNXR104616~)
   L-Carnitine + Succinyl Coenzyme A <=> Succinyl Carnitine + CoA  (compartment x)
   Genes: gp___ONE____ZERO____ZERO____SEVEN____FIVE____ZERO____NINE____NINE____FIVE__

2148. Thioesterification of succinyl coa for release into cytosol (MNXR104617)
   H2O + Succinyl Coenzyme A => H+ + CoA + Succinate  (compartment x)
   Genes: gp___ONE____ZERO____ZERO____SEVEN____SEVEN____THREE____FOUR____THREE____THREE__ or gp___ONE____ZERO____ZERO____SEVEN____SIX____ONE____FOUR____SIX____FOUR__

2149. Thioesterification of suberyl coa for release into cytosol (MNXR188828)
   H2O + Suberyl Coenzyme A => H+ + Suberic Acid + CoA  (compartment x)
   Genes: gp___ONE____ZERO____ZERO____SEVEN____SIX____ONE____FOUR____SIX____FOUR__

2150. Production of suberyl carnitine (MNXR96430~)
   L-Carnitine + Suberyl Coenzyme A <=> Suberyl Carnitine + CoA  (compartment x)
   Genes: gp___ONE____ZERO____ZERO____SEVEN____FIVE____ZERO____NINE____NINE____FIVE__

2151. Production of sebacoyl carnitine (MNXR96375~)
   L-Carnitine + Sebacoyl Coenzyme A <=> Sebacoyl Carnitine + CoA  (compartment x)
   Genes: gp___ONE____ZERO____ZERO____SEVEN____FIVE____ZERO____NINE____NINE____FIVE__

2152. Thioesterification of sebacoylcoa for release into cytosol (MNXR104307)
   H2O + Sebacoyl Coenzyme A => Sebacicacid + CoA + H+  (compartment x)
   Genes: gp___ONE____ZERO____ZERO____SEVEN____SIX____ONE____FOUR____SIX____FOUR__

2153. Production of Dodecanedioyl Carnitine (MNXR157333~)
   Dodecanedioyl Coenzyme A + L-Carnitine <=> Dodecanedioyl Carnitine + CoA  (compartment x)
   Genes: gp___ONE____ZERO____ZERO____SEVEN____FIVE____ZERO____NINE____NINE____FIVE__

2154. Fatty Acid Activation (C16Dc), Endoplasmatic Reticulum (MNXR190350)
   CoA + ATP + Hexadecanediocacid => Hexadecanedioyl Coenzyme A + AMP + Diphosphate  (endoplasmic reticulum)
   Genes: gp___ONE____ZERO____ZERO____SEVEN____SEVEN____THREE____TWO____SIX____FOUR__

2155. Fatty Acid Omega Oxidation by Hydroxylases (C22->C22Dc), Endoplasmatic Reticulum (MNXR157397)
   2 H+ + Docosanoic Acid + 3 NADPH + 3 Oxygen => 4 H2O + Docosanedioicacid + 3 NADP+  (endoplasmic reticulum)
   Genes: gp___ONE____ZERO____ZERO____SEVEN____SIX____ONE____SEVEN____TWO____FIVE__ or gp___ONE____ZERO____ZERO____SEVEN____SEVEN____FOUR____FIVE____NINE____FOUR__

2156. Fatty Acid Omega Oxidation (C22->W-Ohc22), Endoplasmatic Reticulum (MNXR112877)
   Docosanoic Acid + NADPH + Oxygen => H2O + NADP+ + W-Hydroxydocosanoicacid  (endoplasmic reticulum)
   Genes: gp___ONE____ZERO____ZERO____SEVEN____SIX____ONE____SEVEN____TWO____FIVE__ or gp___ONE____ZERO____ZERO____SEVEN____SEVEN____FOUR____FIVE____NINE____FOUR__

2157. Beta oxidation of long chain fatty acid (MNXR99361)
   3 H2O + 3 CoA + 3 NAD+ + Cis-15-Tetracosenoyl Coenzyme A + 3 Oxygen => 3 Acetyl Coenzyme A + 3 Hydrogen Peroxide + 3 NADH + 3 H+ + Octadecenoyl Coenzyme A (N-C18:1 Coenzyme A)  (compartment x)
   Genes: (gp___ONE____ZERO____ZERO____SEVEN____FIVE____THREE____NINE____FOUR____THREE__ and gp___ONE____ZERO____ZERO____SEVEN____FIVE____FOUR____EIGHT____ONE____THREE__ and gp___ONE____ZERO____ZERO____SIX____EIGHT____NINE____ONE____NINE____NINE__ and gp___ONE____ZERO____THREE____ONE____SIX____ONE____ONE____ZERO____FOUR__) or (gp___ONE____ZERO____ZERO____SEVEN____FIVE____THREE____NINE____FOUR____THREE__ and gp___ONE____ZERO____ZERO____SEVEN____FIVE____FOUR____EIGHT____ONE____THREE__ and gp___ONE____ZERO____ZERO____SIX____EIGHT____NINE____ONE____NINE____NINE__ and gp___ONE____ZERO____ZERO____SEVEN____FIVE____FOUR____SIX____NINE____EIGHT__)

2158. Fatty Acid Beta Oxidation (C24:1->C22:1), Peroxisomal (MNXR157398)
   CoA + H2O + NAD+ + Cis-15-Tetracosenoyl Coenzyme A + Oxygen => Acetyl Coenzyme A + 13-Docosenoyl Coenzyme A + Hydrogen Peroxide + NADH + H+  (compartment x)
   Genes: gp___ONE____ZERO____ZERO____SEVEN____FIVE____THREE____NINE____FOUR____THREE__ or gp___ONE____ZERO____ZERO____SIX____EIGHT____NINE____ONE____NINE____NINE__ or gp___ONE____ZERO____THREE____ONE____SIX____ONE____ONE____ZERO____FOUR__ or gp___ONE____ZERO____ZERO____SEVEN____FIVE____FOUR____EIGHT____ONE____THREE__ or gp___ONE____ZERO____ZERO____SEVEN____FIVE____FOUR____SIX____NINE____EIGHT__

2159. Fatty Acid Beta Oxidation (C22:1->C20:1), Peroxisomal (MNXR157386)
   13-Docosenoyl Coenzyme A + CoA + H2O + NAD+ + Oxygen => 11-Eicosenoyl Coenzyme A + Acetyl Coenzyme A + Hydrogen Peroxide + NADH + H+  (compartment x)
   Genes: gp___ONE____ZERO____ZERO____SEVEN____FIVE____THREE____NINE____FOUR____THREE__ or gp___ONE____ZERO____ZERO____SIX____EIGHT____NINE____ONE____NINE____NINE__ or gp___ONE____ZERO____THREE____ONE____SIX____ONE____ONE____ZERO____FOUR__ or gp___ONE____ZERO____ZERO____SEVEN____FIVE____FOUR____EIGHT____ONE____THREE__ or gp___ONE____ZERO____ZERO____SEVEN____FIVE____FOUR____SIX____NINE____EIGHT__

2160. Fatty Acid Beta Xoidation (C20:1->C18:1), Peroxisomal (MNXR157381)
   CoA + 11-Eicosenoyl Coenzyme A + H2O + NAD+ + Oxygen => Acetyl Coenzyme A + Hydrogen Peroxide + NADH + H+ + 9-Octadecenoyl Coenzyme A  (compartment x)
   Genes: gp___ONE____ZERO____ZERO____SEVEN____FIVE____THREE____NINE____FOUR____THREE__ or gp___ONE____ZERO____ZERO____SIX____EIGHT____NINE____ONE____NINE____NINE__ or gp___ONE____ZERO____THREE____ONE____SIX____ONE____ONE____ZERO____FOUR__ or gp___ONE____ZERO____ZERO____SEVEN____FIVE____FOUR____EIGHT____ONE____THREE__ or gp___ONE____ZERO____ZERO____SEVEN____FIVE____FOUR____SIX____NINE____EIGHT__

2161. Fatty Acid Beta Xoidation (C18:1->C16:1), Peroxisomal (MNXR157368)
   CoA + H2O + NAD+ + Oxygen + 9-Octadecenoyl Coenzyme A => Acetyl Coenzyme A + Hydrogen Peroxide + 7-Hexadecenoyl Coenzyme A + H+ + NADH  (compartment x)
   Genes: gp___ONE____ZERO____ZERO____SEVEN____FIVE____THREE____NINE____FOUR____THREE__ or gp___ONE____ZERO____ZERO____SIX____EIGHT____NINE____ONE____NINE____NINE__ or gp___ONE____ZERO____THREE____ONE____SIX____ONE____ONE____ZERO____FOUR__ or gp___ONE____ZERO____ZERO____SEVEN____FIVE____FOUR____EIGHT____ONE____THREE__ or gp___ONE____ZERO____ZERO____SEVEN____FIVE____FOUR____SIX____NINE____EIGHT__

2162. Fatty Acid Beta Xoidation (C16:1->C14:1), Peroxisomal (MNXR157349)
   CoA + H2O + 7-Hexadecenoyl Coenzyme A + NAD+ + Oxygen => Acetyl Coenzyme A + Hydrogen Peroxide + NADH + H+ + 5-Tetradecenoyl Coenzyme A  (compartment x)
   Genes: gp___ONE____ZERO____ZERO____SEVEN____FIVE____THREE____NINE____FOUR____THREE__ or gp___ONE____ZERO____ZERO____SIX____EIGHT____NINE____ONE____NINE____NINE__ or gp___ONE____ZERO____THREE____ONE____SIX____ONE____ONE____ZERO____FOUR__ or gp___ONE____ZERO____ZERO____SEVEN____FIVE____FOUR____EIGHT____ONE____THREE__ or gp___ONE____ZERO____ZERO____SEVEN____FIVE____FOUR____SIX____NINE____EIGHT__

2163. Fatty Acid Beta Xoidation (C14:1->C12:1), Peroxisomal (MNXR157337)
   H2O + CoA + NAD+ + Oxygen + 5-Tetradecenoyl Coenzyme A => Acetyl Coenzyme A + Cis-Dodec-3-Enoyl Coenzyme A + Hydrogen Peroxide + NADH + H+  (compartment x)
   Genes: gp___ONE____ZERO____ZERO____SEVEN____FIVE____THREE____NINE____FOUR____THREE__ or gp___ONE____ZERO____ZERO____SIX____EIGHT____NINE____ONE____NINE____NINE__ or gp___ONE____ZERO____THREE____ONE____SIX____ONE____ONE____ZERO____FOUR__ or gp___ONE____ZERO____ZERO____SEVEN____FIVE____FOUR____EIGHT____ONE____THREE__ or gp___ONE____ZERO____ZERO____SEVEN____FIVE____FOUR____SIX____NINE____EIGHT__

2164. Isomerization (C12:1), Peroxisomal (MNXR190888~)
   Cis-Dodec-3-Enoyl Coenzyme A => Trans-Dodec-2-Enoyl Coenzyme A  (compartment x)
   Genes: gp___ONE____ZERO____ZERO____SEVEN____FIVE____FOUR____SIX____NINE____EIGHT__ or gp___ONE____ZERO____ZERO____SEVEN____SIX____THREE____FOUR____FIVE____SIX__

2165. Beta oxidation of long chain fatty acid (MNXR99363)
   CoA + H2O + NAD+ + Oxygen + (9Z,12Z,15Z,18Z)-Tetracosatetraenoyl Coenzyme A => Acetyl Coenzyme A + H+ + Adrenoyl Coenzyme A + Hydrogen Peroxide + NADH  (compartment x)
   Genes: (gp___ONE____ZERO____ZERO____SEVEN____FIVE____THREE____NINE____FOUR____THREE__ and gp___ONE____ZERO____ZERO____SEVEN____FIVE____FOUR____EIGHT____ONE____THREE__ and gp___ONE____ZERO____ZERO____SIX____EIGHT____NINE____ONE____NINE____NINE__ and gp___ONE____ZERO____THREE____ONE____SIX____ONE____ONE____ZERO____FOUR__) or (gp___ONE____ZERO____ZERO____SEVEN____FIVE____THREE____NINE____FOUR____THREE__ and gp___ONE____ZERO____ZERO____SEVEN____FIVE____FOUR____EIGHT____ONE____THREE__ and gp___ONE____ZERO____ZERO____SIX____EIGHT____NINE____ONE____NINE____NINE__ and gp___ONE____ZERO____ZERO____SEVEN____FIVE____FOUR____SIX____NINE____EIGHT__)

2166. Beta oxidation of long chain fatty acid (MNXR99364)
   H2O + CoA + NAD+ + Oxygen + (9Z,12Z,15Z,18Z,21Z)-Tetracosapentaenoyl Coenzyme A => Docosa-7,10,13,16,19-All-Cis-Pentaenoyl Coenzyme A + Acetyl Coenzyme A + Hydrogen Peroxide + NADH + H+  (compartment x)
   Genes: (gp___ONE____ZERO____ZERO____SEVEN____FIVE____THREE____NINE____FOUR____THREE__ and gp___ONE____ZERO____ZERO____SEVEN____FIVE____FOUR____EIGHT____ONE____THREE__ and gp___ONE____ZERO____ZERO____SIX____EIGHT____NINE____ONE____NINE____NINE__ and gp___ONE____ZERO____THREE____ONE____SIX____ONE____ONE____ZERO____FOUR__) or (gp___ONE____ZERO____ZERO____SEVEN____FIVE____THREE____NINE____FOUR____THREE__ and gp___ONE____ZERO____ZERO____SEVEN____FIVE____FOUR____EIGHT____ONE____THREE__ and gp___ONE____ZERO____ZERO____SIX____EIGHT____NINE____ONE____NINE____NINE__ and gp___ONE____ZERO____ZERO____SEVEN____FIVE____FOUR____SIX____NINE____EIGHT__)

2167. Beta oxidation of long chain fatty acid (MNXR99365)
   CoA + H2O + NAD+ + Oxygen + Tetracosa-6,9,12,15,18-All-Cis-Pentaenoyl Coenzyme A => Acetyl Coenzyme A + (4Z,7Z,10Z,13Z,16Z)-Docosapentaenoyl Coenzyme A + Hydrogen Peroxide + NADH + H+  (compartment x)
   Genes: (gp___ONE____ZERO____ZERO____SEVEN____FIVE____THREE____NINE____FOUR____THREE__ and gp___ONE____ZERO____ZERO____SEVEN____FIVE____FOUR____EIGHT____ONE____THREE__ and gp___ONE____ZERO____ZERO____SIX____EIGHT____NINE____ONE____NINE____NINE__ and gp___ONE____ZERO____THREE____ONE____SIX____ONE____ONE____ZERO____FOUR__) or (gp___ONE____ZERO____ZERO____SEVEN____FIVE____THREE____NINE____FOUR____THREE__ and gp___ONE____ZERO____ZERO____SEVEN____FIVE____FOUR____EIGHT____ONE____THREE__ and gp___ONE____ZERO____ZERO____SIX____EIGHT____NINE____ONE____NINE____NINE__ and gp___ONE____ZERO____ZERO____SEVEN____FIVE____FOUR____SIX____NINE____EIGHT__)

2168. Beta oxidation of long chain fatty acid (MNXR99351~)
   2 H2O + 2 NAD+ + (4Z,7Z,10Z,13Z,16Z)-Docosapentaenoyl Coenzyme A + 2 CoA => 2 NADH + 2 H+ + 2 Acetyl Coenzyme A + Gamma-Linolenoyl Coenzyme A  (compartment x)
   Genes: (gp___ONE____ZERO____ZERO____SEVEN____FIVE____THREE____NINE____FOUR____THREE__ and gp___ONE____ZERO____ZERO____SEVEN____FIVE____FOUR____EIGHT____ONE____THREE__ and gp___ONE____ZERO____ZERO____SIX____EIGHT____NINE____ONE____NINE____NINE__ and gp___ONE____ZERO____THREE____ONE____SIX____ONE____ONE____ZERO____FOUR__) or (gp___ONE____ZERO____ZERO____SEVEN____FIVE____THREE____NINE____FOUR____THREE__ and gp___ONE____ZERO____ZERO____SEVEN____FIVE____FOUR____EIGHT____ONE____THREE__ and gp___ONE____ZERO____ZERO____SIX____EIGHT____NINE____ONE____NINE____NINE__ and gp___ONE____ZERO____ZERO____SEVEN____FIVE____FOUR____SIX____NINE____EIGHT__)

2169. Beta oxidation of long chain fatty acid (MNXR99352~)
   CoA + (4Z,7Z,10Z,13Z,16Z)-Docosapentaenoyl Coenzyme A + NAD+ + H2O + Oxygen => H+ + Acetyl Coenzyme A + Hydrogen Peroxide + NADH + Eicosa-5,8,11,14,17-All-Cis-Pentaenoyl Coenzyme A  (compartment x)
   Genes: (gp___ONE____ZERO____ZERO____SEVEN____FIVE____THREE____NINE____FOUR____THREE__ and gp___ONE____ZERO____ZERO____SEVEN____FIVE____FOUR____EIGHT____ONE____THREE__ and gp___ONE____ZERO____ZERO____SIX____EIGHT____NINE____ONE____NINE____NINE__ and gp___ONE____ZERO____THREE____ONE____SIX____ONE____ONE____ZERO____FOUR__) or (gp___ONE____ZERO____ZERO____SEVEN____FIVE____THREE____NINE____FOUR____THREE__ and gp___ONE____ZERO____ZERO____SEVEN____FIVE____FOUR____EIGHT____ONE____THREE__ and gp___ONE____ZERO____ZERO____SIX____EIGHT____NINE____ONE____NINE____NINE__ and gp___ONE____ZERO____ZERO____SEVEN____FIVE____FOUR____SIX____NINE____EIGHT__)

2170. Beta oxidation of long chain fatty acid (MNXR99344~)
   CoA + H2O + NAD+ + Eicosa-5,8,11,14,17-All-Cis-Pentaenoyl Coenzyme A => Acetyl Coenzyme A + NADH + H+ + Stearidonoyl Coenzyme A  (compartment x)
   Genes: (gp___ONE____ZERO____ZERO____SEVEN____FIVE____THREE____NINE____FOUR____THREE__ and gp___ONE____ZERO____ZERO____SEVEN____FIVE____FOUR____EIGHT____ONE____THREE__ and gp___ONE____ZERO____ZERO____SIX____EIGHT____NINE____ONE____NINE____NINE__ and gp___ONE____ZERO____ZERO____SEVEN____FIVE____FOUR____SIX____NINE____EIGHT__) or (gp___ONE____ZERO____ZERO____SEVEN____FIVE____THREE____NINE____FOUR____THREE__ and gp___ONE____ZERO____ZERO____SEVEN____FIVE____FOUR____EIGHT____ONE____THREE__ and gp___ONE____ZERO____ZERO____SIX____EIGHT____NINE____ONE____NINE____NINE__ and gp___ONE____ZERO____THREE____ONE____SIX____ONE____ONE____ZERO____FOUR__)

2171. Beta oxidation of long chain fatty acid (MNXR99331)
   5 H2O + 5 CoA + 5 NAD+ + Oxygen + Stearidonoyl Coenzyme A => 5 Acetyl Coenzyme A + Hydrogen Peroxide + 5 NADH + 5 H+ + Octanoyl Coenzyme A (N-C8:0 Coenzyme A)  (compartment x)
   Genes: (gp___ONE____ZERO____ZERO____SEVEN____FIVE____THREE____NINE____FOUR____THREE__ and gp___ONE____ZERO____ZERO____SEVEN____FIVE____FOUR____EIGHT____ONE____THREE__ and gp___ONE____ZERO____ZERO____SIX____EIGHT____NINE____ONE____NINE____NINE__ and gp___ONE____ZERO____THREE____ONE____SIX____ONE____ONE____ZERO____FOUR__) or (gp___ONE____ZERO____ZERO____SEVEN____FIVE____THREE____NINE____FOUR____THREE__ and gp___ONE____ZERO____ZERO____SEVEN____FIVE____FOUR____EIGHT____ONE____THREE__ and gp___ONE____ZERO____ZERO____SIX____EIGHT____NINE____ONE____NINE____NINE__ and gp___ONE____ZERO____ZERO____SEVEN____FIVE____FOUR____SIX____NINE____EIGHT__)

2172. Fatty Acid Beta Oxidation (C18:4->C16:4), Peroxisomal (MNXR157376)
   H2O + CoA + NAD+ + Oxygen + Stearidonoyl Coenzyme A => 4,7,10,13-Hexadecatetraenoyl Coenzyme A + Acetyl Coenzyme A + Hydrogen Peroxide + NADH + H+  (compartment x)
   Genes: gp___ONE____ZERO____ZERO____SEVEN____FIVE____THREE____NINE____FOUR____THREE__ or gp___ONE____ZERO____ZERO____SIX____EIGHT____NINE____ONE____NINE____NINE__ or gp___ONE____ZERO____THREE____ONE____SIX____ONE____ONE____ZERO____FOUR__ or gp___ONE____ZERO____ZERO____SEVEN____FIVE____FOUR____EIGHT____ONE____THREE__ or gp___ONE____ZERO____ZERO____SEVEN____FIVE____FOUR____SIX____NINE____EIGHT__

2173. Fatty Acid Beta Oxidation (C16:4->C16:5), Peroxisomal (MNXR157361)
   4,7,10,13-Hexadecatetraenoyl Coenzyme A + Oxygen => Hydrogen Peroxide + 2,4,7,10,13-Hexadecapentaenoyl Coenzyme A  (compartment x)
   Genes: gp___ONE____ZERO____ZERO____SIX____EIGHT____NINE____ONE____NINE____NINE__

2174. Fatty Acid Beta Oxidation (C16:5->C16:4), Peroxisomal (MNXR157363~)
   2,4,7,10,13-Hexadecapentaenoyl Coenzyme A + H+ + NADPH => 3,7,10,13-Hexadecatetraenoyl Coenzyme A + NADP+  (compartment x)
   Genes: gp___ONE____ZERO____ZERO____SEVEN____FIVE____NINE____THREE____TWO____THREE__

2175. Isomerization (C16:4), Peroxisomal (MNXR157362~)
   3,7,10,13-Hexadecatetraenoyl Coenzyme A => 2,7,10,13-Hexadecatetraenoyl Coenzyme A  (compartment x)
   Genes: gp___ONE____ZERO____ZERO____SEVEN____FIVE____FOUR____SIX____NINE____EIGHT__ or gp___ONE____ZERO____ZERO____SEVEN____SIX____THREE____FOUR____FIVE____SIX__

2176. Fatty Acid Beta Oxidation (C16:4->C14:3), Peroxisomal (MNXR157358~)
   2,7,10,13-Hexadecatetraenoyl Coenzyme A + NAD+ + CoA + H2O => 5,8,11-Tetradecatrienoyl Coenzyme A + Acetyl Coenzyme A + NADH + H+  (compartment x)
   Genes: gp___ONE____ZERO____ZERO____SEVEN____FIVE____THREE____NINE____FOUR____THREE__ or gp___ONE____ZERO____ZERO____SEVEN____FIVE____FOUR____EIGHT____ONE____THREE__ or gp___ONE____ZERO____THREE____ONE____SIX____ONE____ONE____ZERO____FOUR__ or gp___ONE____ZERO____ZERO____SEVEN____FIVE____FOUR____SIX____NINE____EIGHT__

2177. Fatty Acid Beta Oxidation (C14:3->C12:3), Peroxisomal (MNXR157343)
   CoA + 5,8,11-Tetradecatrienoyl Coenzyme A + H2O + NAD+ + Oxygen => 3,6,9-Dodecatrienoyl Coenzyme A + Acetyl Coenzyme A + Hydrogen Peroxide + NADH + H+  (compartment x)
   Genes: gp___ONE____ZERO____ZERO____SEVEN____FIVE____THREE____NINE____FOUR____THREE__ or gp___ONE____ZERO____ZERO____SIX____EIGHT____NINE____ONE____NINE____NINE__ or gp___ONE____ZERO____THREE____ONE____SIX____ONE____ONE____ZERO____FOUR__ or gp___ONE____ZERO____ZERO____SEVEN____FIVE____FOUR____EIGHT____ONE____THREE__ or gp___ONE____ZERO____ZERO____SEVEN____FIVE____FOUR____SIX____NINE____EIGHT__

2178. Isomerization (C12:3), Peroxisomal (MNXR157330~)
   3,6,9-Dodecatrienoyl Coenzyme A => 2,6,9-Dodecatrienoyl Coenzyme A  (compartment x)
   Genes: gp___ONE____ZERO____ZERO____SEVEN____FIVE____FOUR____SIX____NINE____EIGHT__ or gp___ONE____ZERO____ZERO____SEVEN____SIX____THREE____FOUR____FIVE____SIX__